A KEGG organism pathway
Organism: Balaenoptera musculus (blue whale) (Eukaryotes > Animals > Mammals > Artiodactyla) (part 11 of 15)
Projected from a reference pathway through KEGG orthologs, so not all of it need apply to this organism.

Further reactions:
Progesterone <=> 5beta-Pregnane-3,20-dione. Progesterone + NADPH + H+ <=> 5beta-Pregnane-3,20-dione + NADP+ (R02219, EC 1.3.1.3). Catalysed by 3-oxo-5-beta-steroid 4-dehydrogenase: AKR1D1.
Dehydroepiandrosterone <=> Dehydroepiandrosterone sulfate. Dehydroepiandrosterone sulfate + H2O <=> Dehydroepiandrosterone + Sulfate (R03404, EC 3.1.6.2). Catalysed by steryl-sulfatase: STS.
Dehydroepiandrosterone <=> Dehydroepiandrosterone sulfate. 3'-Phosphoadenylyl sulfate + Dehydroepiandrosterone <=> Adenosine 3',5'-bisphosphate + Dehydroepiandrosterone sulfate (R03405, EC 2.8.2.2). Catalysed by alcohol sulfotransferase: SULT2B1.
Estrone <=> Estrone 3-sulfate. 3'-Phosphoadenylyl sulfate + Estrone <=> Adenosine 3',5'-bisphosphate + Estrone 3-sulfate (R02350, EC 2.8.2.4). Catalysed by estrone sulfotransferase: SULT1E1 (118895163).
Estrone <=> Estradiol-17beta. Estradiol-17beta + NAD+ <=> Estrone + NADH + H+ (R02352, EC 1.1.1.51, 1.1.1.62). Catalysed by 17beta-estradiol 17-dehydrogenase: HSD17B1 (118886940); aldo-keto reductase family 1 member C3: 118891073, 118891271; 17beta-estradiol 17-dehydrogenase / very-long-chain 3-oxoacyl-CoA reductase: 118885618, HSD17B12 (118900127); 17beta-estradiol 17-dehydrogenase / 3alpha(17beta)-hydroxysteroid dehydrogenase (NAD+): HSD17B2; 17beta-estradiol 17-dehydrogenase / all-trans-retinol dehydrogenase (NAD+) / 3alpha(17beta)-hydroxysteroid dehydrogenase (NAD+): 118902700; 17beta-estradiol 17-dehydrogenase / 3alpha(17beta)-hydroxysteroid dehydrogenase (NAD+) / 3-oxoacyl-[acyl-carrier protein] reductase alpha subunit: HSD17B8; 17beta-estradiol 17-dehydrogenase / 3beta-hydroxysteroid 3-dehydrogenase: HSD17B7.
Estradiol-17beta <=> 19-Oxotestosterone. 19-Oxotestosterone + Oxygen + [Reduced NADPH---hemoprotein reductase] <=> Estradiol-17beta + Formate + [Oxidized NADPH---hemoprotein reductase] + H2O (R03087, EC 1.14.14.14). Catalysed by aromatase: 118890681, 118890682, 118890683.
19-Oxotestosterone <=> 19-Hydroxytestosterone. 19-Hydroxytestosterone + [Reduced NADPH---hemoprotein reductase] + Oxygen <=> 19-Oxotestosterone + [Oxidized NADPH---hemoprotein reductase] + 2 H2O (R04761, EC 1.14.14.14). Catalysed by aromatase: 118890681, 118890682, 118890683.
19-Hydroxytestosterone <=> Testosterone. Testosterone + [Reduced NADPH---hemoprotein reductase] + Oxygen <=> 19-Hydroxytestosterone + [Oxidized NADPH---hemoprotein reductase] + H2O (R02501, EC 1.14.14.14). Catalysed by aromatase: 118890681, 118890682, 118890683.
Testosterone <=> Androstenediol. Testosterone + H+ + NADH <=> Androstenediol + NAD+ (R02499, EC 1.1.1.145, 5.3.3.1). Catalysed by 3beta-hydroxy-Delta5-steroid dehydrogenase / steroid Delta-isomerase: 118884274.
Androstenediol <=> Dehydroepiandrosterone. Androstenediol + NAD+ <=> Dehydroepiandrosterone + NADH + H+ (R03406, EC 1.1.1.51). Catalysed by aldo-keto reductase family 1 member C3: 118891073, 118891271.
Androstenediol <=> Dehydroepiandrosterone. Androstenediol + NADP+ <=> Dehydroepiandrosterone + NADPH + H+ (R03407, EC 1.1.1.51). Catalysed by aldo-keto reductase family 1 member C3: 118891073, 118891271.
Estradiol-17beta <=> Estriol. Estradiol-17beta + H+ + Oxygen + NADPH <=> Estriol + NADP+ + H2O (R03089, EC 1.14.14.1). Catalysed by cytochrome P450 family 1 subfamily A1: 118891077.
Estriol <=> 16alpha-Hydroxyestrone. Estriol + NAD+ <=> 16alpha-Hydroxyestrone + NADH + H+ (R04681, EC 1.1.1.62). Catalysed by 17beta-estradiol 17-dehydrogenase: HSD17B1; 17beta-estradiol 17-dehydrogenase / very-long-chain 3-oxoacyl-CoA reductase: 118885618, HSD17B12; 17beta-estradiol 17-dehydrogenase / 3alpha(17beta)-hydroxysteroid dehydrogenase (NAD+): HSD17B2; 17beta-estradiol 17-dehydrogenase / all-trans-retinol dehydrogenase (NAD+) / 3alpha(17beta)-hydroxysteroid dehydrogenase (NAD+): 118902700; 17beta-estradiol 17-dehydrogenase / 3alpha(17beta)-hydroxysteroid dehydrogenase (NAD+) / 3-oxoacyl-[acyl-carrier protein] reductase alpha subunit: HSD17B8; 17beta-estradiol 17-dehydrogenase / 3beta-hydroxysteroid 3-dehydrogenase: HSD17B7.
Estriol <=> 16alpha-Hydroxyestrone. Estriol + NADP+ <=> 16alpha-Hydroxyestrone + NADPH + H+ (R04682, EC 1.1.1.62). Catalysed by 17beta-estradiol 17-dehydrogenase: HSD17B1; 17beta-estradiol 17-dehydrogenase / very-long-chain 3-oxoacyl-CoA reductase: 118885618, HSD17B12; 17beta-estradiol 17-dehydrogenase / 3alpha(17beta)-hydroxysteroid dehydrogenase (NAD+): HSD17B2; 17beta-estradiol 17-dehydrogenase / all-trans-retinol dehydrogenase (NAD+) / 3alpha(17beta)-hydroxysteroid dehydrogenase (NAD+): 118902700; 17beta-estradiol 17-dehydrogenase / 3alpha(17beta)-hydroxysteroid dehydrogenase (NAD+) / 3-oxoacyl-[acyl-carrier protein] reductase alpha subunit: HSD17B8; 17beta-estradiol 17-dehydrogenase / 3beta-hydroxysteroid 3-dehydrogenase: HSD17B7.
Estrone <=> Estradiol-17beta. Estradiol-17beta + NADP+ <=> Estrone + NADPH + H+ (R02353, EC 1.1.1.51, 1.1.1.62). Catalysed by 17beta-estradiol 17-dehydrogenase: HSD17B1; aldo-keto reductase family 1 member C3: 118891073, 118891271; 17beta-estradiol 17-dehydrogenase / very-long-chain 3-oxoacyl-CoA reductase: 118885618, HSD17B12; 17beta-estradiol 17-dehydrogenase / 3alpha(17beta)-hydroxysteroid dehydrogenase (NAD+): HSD17B2; 17beta-estradiol 17-dehydrogenase / all-trans-retinol dehydrogenase (NAD+) / 3alpha(17beta)-hydroxysteroid dehydrogenase (NAD+): 118902700; 17beta-estradiol 17-dehydrogenase / 3alpha(17beta)-hydroxysteroid dehydrogenase (NAD+) / 3-oxoacyl-[acyl-carrier protein] reductase alpha subunit: HSD17B8; 17beta-estradiol 17-dehydrogenase / 3beta-hydroxysteroid 3-dehydrogenase: HSD17B7.
Estrone <=> 16alpha-Hydroxyestrone. Estrone + H+ + Oxygen + NADPH <=> 16alpha-Hydroxyestrone + NADP+ + H2O (R02356, EC 1.14.14.1). Catalysed by cytochrome P450 family 3 subfamily A: 118880767.
Thymidine <=> dTMP. ATP + Thymidine <=> ADP + dTMP (R01567, EC 2.7.1.21). Catalysed by thymidine kinase: TK2 (118885835), TK1 (118886130).
dTMP <=> dTDP. dTDP + H2O <=> dTMP + Orthophosphate (R02092, EC 3.6.1.5). Catalysed by apyrase: ENTPD1, ENTPD8, ENTPD3.
dTDP <=> dTTP. dTTP + H2O <=> dTDP + Orthophosphate (R02095, EC 3.6.1.5). Catalysed by apyrase: ENTPD1, ENTPD8, ENTPD3.
dTTP <=> dTMP. dTTP + H2O <=> dTMP + Diphosphate (R11323, EC 3.6.1.9, 3.6.1.-). Catalysed by ectonucleotide pyrophosphatase/phosphodiesterase family member 1/3: ENPP1, ENPP3; putative bifunctional nucleoside triphosphate pyrophosphatase / methyltransferase: ASMTL.
Thymidine <=> dTMP. dTMP + H2O <=> Thymidine + Orthophosphate (R01569, EC 3.1.3.5, 3.1.3.89). Catalysed by 5'-nucleotidase: NT5C1A, NT5C2, NT5C, NT5M, 118906294; 5'-deoxynucleotidase: HDDC2; 5'-nucleotidase: NT5E.
iGb3-Cer + UDP-N-acetyl-D-galactosamine <=> iGb4-Cer. UDP-N-acetyl-D-galactosamine + iGb3-Cer <=> UDP + iGb4-Cer (R11321, EC 2.4.1.79). Catalysed by galactosylgalactosylglucosylceramide beta-D-acetylgalactosaminyltransferase: B3GALNT1.
iGb4-Cer + UDP-N-acetyl-D-galactosamine <=> (Gal)2 (GalNAc)2 (Glc)1 (Cer)1. UDP-N-acetyl-D-galactosamine + iGb4-Cer <=> UDP + G02977 (R11322, EC 2.4.1.88). Catalysed by globoside alpha-N-acetylgalactosaminyltransferase: GBGT1 (118896605).
Thomsen-Friedenreich antigen <=> Sialyl T antigen. CMP-N-acetylneuraminate + Thomsen-Friedenreich antigen <=> CMP + Sialyl T antigen (R05913, EC 2.4.3.4). Catalysed by beta-galactoside alpha-2,3-sialyltransferase (sialyltransferase 4A): ST3GAL1 (118883441); beta-galactoside alpha-2,3-sialyltransferase (sialyltransferase 4B): ST3GAL2 (118884729).
Sialyl T antigen <=> (Gal)1 (GalNAc)1 (Neu5Ac)2 (Ser/Thr)1. CMP-N-acetylneuraminate + Sialyl T antigen <=> CMP + G00027 (R05914, EC 2.4.3.3, 2.4.3.7). Catalysed by N-acetylgalactosaminide alpha-2,6-sialyltransferase (sialyltransferase 7C): ST6GALNAC3 (118885118); N-acetylgalactosaminide alpha-2,6-sialyltransferase (sialyltransferase 7D): ST6GALNAC4 (118896696); alpha-N-acetylgalactosaminide alpha-2,6-sialyltransferase (sialyltransferase 7A): ST6GALNAC1 (118886799); alpha-N-acetylgalactosaminide alpha-2,6-sialyltransferase (sialyltransferase 7B): ST6GALNAC2 (118886801).
(GalNAc)1 (GlcNAc)1 (Ser/Thr)1 <=> (Gal)1 (GalNAc)1 (GlcNAc)1 (Ser/Thr)1. UDP-D-galactose + G00031 <=> UDP + G00032 (R07628, EC 2.4.1.-). Catalysed by beta-1,4-galactosyltransferase 5: B4GALT5.
Biotin <=> Biotinyl-5'-AMP. ATP + Biotin <=> Diphosphate + Biotinyl-5'-AMP (R01074, EC 6.3.4.10, 6.3.4.11, 6.3.4.15, 6.3.4.9). Catalysed by biotin---protein ligase: HLCS (118894378).
Biotinyl-5'-AMP <=> Holo-[carboxylase]. Biotinyl-5'-AMP + Apo-[carboxylase] <=> AMP + Holo-[carboxylase] (R05145, EC 6.3.4.10, 6.3.4.11, 6.3.4.15, 6.3.4.9). Catalysed by biotin---protein ligase: HLCS.
HCO3- <=> CO2. HCO3- + H+ <=> CO2 + H2O (R10092, EC 4.2.1.1). Catalysed by carbonic anhydrase: CA13 (118883257), CA8 (118883493), CA1 (118883546), CA3 (118883824), CA7 (118885315), CA5A (118885499), CA14 (118886401), CA5B (118888442), CA12 (118889601), CA9 (118897509), CA6 (118906915); carbonic anhydrase 2: CA2 (118883854); carbonic anhydrase 4: CA4 (118886515).
Starch <=> alpha-D-Glucose. Starch + H2O <=> D-Glucose + Starch (R01790, EC 3.2.1.3). Catalysed by maltase-glucoamylase: 118900603, 118901203.
Starch <=> Dextrin. Starch <=> Dextrin + Maltose (R02112, EC 3.2.1.1). Catalysed by alpha-amylase: 118880646.
Maltodextrin <=> Maltose. Maltodextrin + H2O <=> Maltose (R11262, EC 3.2.1.1). Catalysed by alpha-amylase: 118880646.
Maltose <=> D-Glucose. Maltose + H2O <=> 2 D-Glucose (R00028, EC 3.2.1.20). Catalysed by maltase-glucoamylase: 118900603, 118901203; lysosomal alpha-glucosidase: GAA; neutral alpha-glucosidase C: 118891308.
S-Adenosyl-L-homocysteine <=> S-Adenosyl-L-methionine. S-Adenosyl-L-methionine + Glycine <=> S-Adenosyl-L-homocysteine + Sarcosine (R00367, EC 2.1.1.20). Catalysed by glycine N-methyltransferase: 118903492.
6-Pyruvoyltetrahydropterin <=> 6-Lactoyl-5,6,7,8-tetrahydropterin. 6-Lactoyl-5,6,7,8-tetrahydropterin + NADP+ <=> 6-Pyruvoyltetrahydropterin + NADPH + H+ (R04285, EC 1.1.1.184, 1.1.1.21). Catalysed by aldehyde reductase: 118900968, 118901212; carbonyl reductase 1: 118893931, 118893933.
6-Lactoyl-5,6,7,8-tetrahydropterin <=> Tetrahydrobiopterin. Tetrahydrobiopterin + NADP+ <=> 6-Lactoyl-5,6,7,8-tetrahydropterin + NADPH + H+ (R01813, EC 1.1.1.153). Catalysed by sepiapterin reductase: SPR.
Tetrahydrobiopterin <=> Dihydrobiopterin. Dihydrobiopterin + NADH + H+ <=> Tetrahydrobiopterin + NAD+ (R01793, EC 1.5.1.34). Catalysed by dihydropteridine reductase: QDPR (118895646).
7,8-Dihydrobiopterin <=> Sepiapterin. 7,8-Dihydrobiopterin + NADP+ <=> Sepiapterin + NADPH + H+ (R02975, EC 1.1.1.153, 1.1.1.184). Catalysed by sepiapterin reductase: SPR; carbonyl reductase 1: 118893931, 118893933.
Tetrahydrobiopterin <=> Dihydrobiopterin. Dihydrobiopterin + NADPH + H+ <=> Tetrahydrobiopterin + NADP+ (R01794, EC 1.5.1.34). Catalysed by dihydropteridine reductase: QDPR.
Tetrahydrobiopterin <=> 4a-Hydroxytetrahydrobiopterin. L-Phenylalanine + Tetrahydrobiopterin + Oxygen <=> L-Tyrosine + 4a-Hydroxytetrahydrobiopterin (R07211, EC 1.14.16.1). Catalysed by phenylalanine-4-hydroxylase: PAH.
4a-Hydroxytetrahydrobiopterin <=> Dihydrobiopterin. 4a-Hydroxytetrahydrobiopterin <=> Dihydrobiopterin + H2O (R04734, EC 4.2.1.96). Catalysed by 4a-hydroxytetrahydrobiopterin dehydratase: PCBD2 (118893623), PCBD1 (118895209), 118896902.
Tetrahydrobiopterin <=> 4a-Hydroxytetrahydrobiopterin. L-Tyrosine + Tetrahydrobiopterin + Oxygen <=> 3,4-Dihydroxy-L-phenylalanine + 4a-Hydroxytetrahydrobiopterin (R07212, EC 1.14.16.2). Catalysed by tyrosine 3-monooxygenase: TH.
Tetrahydrobiopterin <=> 4a-Hydroxytetrahydrobiopterin. L-Tryptophan + Tetrahydrobiopterin + Oxygen <=> 5-Hydroxy-L-tryptophan + 4a-Hydroxytetrahydrobiopterin (R07213, EC 1.14.16.4). Catalysed by tryptophan 5-monooxygenase: TPH1, TPH2.
Tetrahydrobiopterin <=> 6-(1'-Hydroxy-2'-oxopropyl)-tetrahydropterin. Tetrahydrobiopterin + NADP+ <=> 6-(1'-Hydroxy-2'-oxopropyl)-tetrahydropterin + NADPH + H+ (R11764, EC 1.1.1.21). Catalysed by aldehyde reductase: 118900968, 118901212.
6-(1'-Hydroxy-2'-oxopropyl)-tetrahydropterin <=> 6-Pyruvoyltetrahydropterin. 6-(1'-Hydroxy-2'-oxopropyl)-tetrahydropterin + NADP+ <=> 6-Pyruvoyltetrahydropterin + NADPH + H+ (R11763, EC 1.1.1.153, 1.1.1.213). Catalysed by sepiapterin reductase: SPR; aldo-keto reductase family 1 member C3: 118891073, 118891271.
Tetrahydrobiopterin <=> 7,8-Dihydrobiopterin. Tetrahydrobiopterin + NADP+ <=> 7,8-Dihydrobiopterin + NADPH + H+ (R11765, EC 1.5.1.3). Catalysed by dihydrofolate reductase: DHFR, 118895638, 118898974, 118900683.
N-Acetylneuraminate <=> N-Acetyl-D-mannosamine. N-Acetylneuraminate <=> N-Acetyl-D-mannosamine + Pyruvate (R01811, EC 4.1.3.3). Catalysed by N-acetylneuraminate lyase: NPL (118894382).
Tyramine <=> 4-Hydroxyphenylacetaldehyde. Tyramine + H2O + Oxygen <=> 4-Hydroxyphenylacetaldehyde + Ammonia + Hydrogen peroxide (R02382, EC 1.4.3.21, 1.4.3.4). Catalysed by monoamine oxidase: MAOB, MAOA; primary-amine oxidase: AOC3, AOC2, 118886225.
Very-long-chain acyl-CoA <=> Very-long-chain trans-2,3-dehydroacyl-CoA. Very-long-chain acyl-CoA + NADP+ <=> Very-long-chain trans-2,3-dehydroacyl-CoA + NADPH + H+ (R10828, EC 1.3.1.93). Catalysed by very-long-chain enoyl-CoA reductase: TECR (118892435).
1,3-Diaminopropane <=> 3-Aminopropanal. 1,3-Diaminopropane + Oxygen + H2O <=> 3-Aminopropanal + Ammonia + Hydrogen peroxide (R03139, EC 1.4.3.21). Catalysed by primary-amine oxidase: AOC3, AOC2, 118886225.
Sphinganine <=> Sphinganine 1-phosphate. ATP + Sphinganine <=> ADP + Sphinganine 1-phosphate (R02976, EC 2.7.1.91). Catalysed by sphingosine kinase: SPHK2, SPHK1.
Sphinganine 1-phosphate <=> Ethanolamine phosphate. Sphinganine 1-phosphate <=> Ethanolamine phosphate + Hexadecanal (R02464, EC 4.1.2.27). Catalysed by sphinganine-1-phosphate aldolase: SGPL1.
Ethanolamine phosphate <=> Acetaldehyde. Ethanolamine phosphate + H2O <=> Acetaldehyde + Ammonia + Orthophosphate (R00748, EC 4.2.3.2). Catalysed by ethanolamine-phosphate phospho-lyase: ETNPPL (118895611).
Sphinganine <=> Dihydroceramide. Dihydroceramide + H2O <=> Fatty acid + Sphinganine (R06518, EC 3.5.1.23). Catalysed by dihydroceramidase: ACER3 (118899101); acid ceramidase: ASAH1; neutral ceramidase: ASAH2.
Sphinganine <=> Sphinganine 1-phosphate. Sphinganine 1-phosphate + H2O <=> Sphinganine + Orthophosphate (R06520, EC 3.1.3.4). Catalysed by phospholipid phosphatase: PLPP2, PLPP1, PLPP3; sphingosine-1-phosphate phosphatase 1: SGPP1 (118890636); sphingosine-1-phosphate phosphotase 2: SGPP2 (118897939).
Phytosphingosine <=> Phytoceramide. Phytoceramide + H2O <=> Fatty acid + Phytosphingosine (R06528, EC 3.5.1.23). Catalysed by acid ceramidase: ASAH1; neutral ceramidase: ASAH2.
N-Acylsphingosine <=> Ceramide 1-phosphate. ATP + N-Acylsphingosine <=> ADP + Ceramide 1-phosphate (R01495, EC 2.7.1.138). Catalysed by ceramide kinase: CERK (118902830).
N-Acylsphingosine <=> Sphingosine. Acyl-CoA + Sphingosine <=> CoA + N-Acylsphingosine (R01496, EC 2.3.1.291, 2.3.1.297, 2.3.1.298, 2.3.1.299). Catalysed by sphingoid base N-stearoyltransferase: CERS1; sphingoid base N-palmitoyltransferase: CERS6, CERS5; very-long-chain ceramide synthase: CERS4, CERS2; very-long-chain ceramide synthase / ultra-long-chain ceramide synthase: CERS3.
Sphingosine <=> Psychosine. UDP-alpha-D-galactose + Sphingosine <=> UDP + Psychosine (R01928, EC 2.4.1.47). Catalysed by ceramide galactosyltransferase: UGT8.
Sphingosine <=> Sphingosine 1-phosphate. Sphingosine 1-phosphate + H2O <=> Sphingosine + Orthophosphate (R06521, EC 3.1.3.4). Catalysed by phospholipid phosphatase: PLPP2, PLPP1, PLPP3; sphingosine-1-phosphate phosphatase 1: SGPP1; sphingosine-1-phosphate phosphotase 2: SGPP2.
Sphingosine <=> Psychosine. Psychosine + H2O <=> D-Galactose + Sphingosine (R13179, EC 3.2.1.46). Catalysed by galactosylceramidase: GALC (118890514).
N-Acylsphingosine <=> Glucosylceramide. Glucosylceramide + H2O <=> D-Glucose + N-Acylsphingosine (R01498, EC 3.2.1.45). Catalysed by glucosylceramidase: GBA1 (118902221); non-lysosomal glucosylceramidase: GBA2 (118896761).
N-Acylsphingosine <=> Sphingomyelin. Sphingomyelin + H2O <=> N-Acylsphingosine + Choline phosphate (R02541, EC 3.1.4.12). Catalysed by sphingomyelin phosphodiesterase: SMPD1 (118899869); sphingomyelin phosphodiesterase 2: SMPD2 (118905174); sphingomyelin phosphodiesterase 3: SMPD3 (118885785); sphingomyelin phosphodiesterase 4: SMPD4 (118880351); ectonucleotide pyrophosphatase/phosphodiesterase family member 7: ENPP7 (118886625).
N-Acylsphingosine <=> Galactosylceramide. Galactosylceramide + H2O <=> D-Galactose + N-Acylsphingosine (R03617, EC 3.2.1.46). Catalysed by galactosylceramidase: GALC.
Galactosylceramide <=> GM4. Galactosylceramide + N-Acetylneuraminate <=> GM4 + H2O (R04018, EC 3.2.1.18). Catalysed by sialidase-1: NEU1 (118904132); sialidase-2/3/4: NEU2 (118897998), NEU4 (118898013), NEU3 (118899679).
Galactosylceramide <=> Sulfatide. Sulfatide + H2O <=> Galactosylceramide + Sulfate (R04856, EC 3.1.6.8). Catalysed by arylsulfatase A: ARSA (118902738).
N-Acylsphingosine <=> Ceramide 1-phosphate. Ceramide 1-phosphate + H2O <=> N-Acylsphingosine + Orthophosphate (R06522, EC 3.1.3.4). Catalysed by phospholipid phosphatase: PLPP2, PLPP1, PLPP3; sphingosine-1-phosphate phosphatase 1: SGPP1; sphingosine-1-phosphate phosphotase 2: SGPP2.
N-Acylsphingosine <=> Sphingomyelin. N-Acylsphingosine + Phosphatidylcholine <=> Sphingomyelin + 1,2-Diacyl-sn-glycerol (R08969, EC 2.7.8.27). Catalysed by sphingomyelin synthase / ceramide phosphoethanolamine synthase / phosphatidylethanolamine phospholipase C: SGMS1 (118883069), SGMS2 (118896051).
S-(Hydroxymethyl)glutathione <=> S-Formylglutathione. S-(Hydroxymethyl)glutathione + NAD+ <=> S-Formylglutathione + NADH + H+ (R06983, EC 1.1.1.284). Catalysed by S-(hydroxymethyl)glutathione dehydrogenase / alcohol dehydrogenase: ADH5.
S-Formylglutathione <=> Formate. S-Formylglutathione + H2O <=> Formate + Glutathione (R00527, EC 3.1.2.12). Catalysed by S-formylglutathione hydrolase: ESD (118884189).
(GlcNAc)2 (Man)5 (Asn)1 <=> (GlcNAc)3 (Man)5 (Asn)1. UDP-N-acetyl-D-glucosamine + G00012 <=> UDP + G00013 (R05983, EC 2.4.1.101). Catalysed by alpha-1,3-mannosyl-glycoprotein beta-1,2-N-acetylglucosaminyltransferase: MGAT1 (118892388).
(GalNAc)2 (GlcA)1 (S)2 <=> DWA-2. G12336 + H2O <=> DWA-2 + N-Acetylgalactosamine 4-sulfate (R07825, EC 3.2.1.35). Catalysed by hyaluronoglucosaminidase: 118900454, HYAL2, HYAL1, HYAL3.
Molybdoenzyme molybdenum cofactor <=> Thio-molybdenum cofactor. Molybdoenzyme molybdenum cofactor + L-Cysteine + Reduced acceptor + H+ <=> Thio-molybdenum cofactor + L-Alanine + H2O + Acceptor (R11583, EC 2.8.1.9). Catalysed by molybdenum cofactor sulfurtransferase: MOCOS (118879849).
Dopamine <=> 3,4-Dihydroxyphenylacetaldehyde. Dopamine + H2O + Oxygen <=> 3,4-Dihydroxyphenylacetaldehyde + Ammonia + Hydrogen peroxide (R04300, EC 1.4.3.21, 1.4.3.4). Catalysed by monoamine oxidase: MAOB, MAOA; primary-amine oxidase: AOC3, AOC2, 118886225.
Dopamine <=> 3-Methoxytyramine. S-Adenosyl-L-methionine + Dopamine <=> S-Adenosyl-L-homocysteine + 3-Methoxytyramine (R04301, EC 2.1.1.6). Catalysed by catechol O-methyltransferase: 118898713, COMT (118906934).
3-Methoxytyramine <=> 3-Methoxy-4-hydroxyphenylacetaldehyde. 3-Methoxytyramine + H2O + Oxygen <=> 3-Methoxy-4-hydroxyphenylacetaldehyde + Hydrogen peroxide + Ammonia (R04890, EC 1.4.3.4). Catalysed by monoamine oxidase: MAOB, MAOA.
3-Methoxy-4-hydroxyphenylacetaldehyde <=> Homovanillate. 3-Methoxy-4-hydroxyphenylacetaldehyde + NAD+ + H2O <=> Homovanillate + NADH + H+ (R04888, EC 1.2.1.5). Catalysed by aldehyde dehydrogenase (NAD(P)+): ALDH3A1, 118899619, ALDH3B1.
Homovanillate <=> 3,4-Dihydroxyphenylacetate. S-Adenosyl-L-methionine + 3,4-Dihydroxyphenylacetate <=> S-Adenosyl-L-homocysteine + Homovanillate (R03304, EC 2.1.1.6). Catalysed by catechol O-methyltransferase: 118898713, COMT.
3-Methoxy-4-hydroxyphenylacetaldehyde <=> Homovanillate. 3-Methoxy-4-hydroxyphenylacetaldehyde + NADP+ + H2O <=> Homovanillate + NADPH + H+ (R04889, EC 1.2.1.5). Catalysed by aldehyde dehydrogenase (NAD(P)+): ALDH3A1, 118899619, ALDH3B1.
gamma-L-Glutamyl-L-cysteine <=> 5-Oxoproline + L-Cysteine (R02743, EC 4.3.2.9). Catalysed by gamma-glutamylcyclotransferase: GGCT (118901081).
5-Oxoproline <=> L-Glutamate. ATP + 5-Oxoproline + 2 H2O <=> ADP + Orthophosphate + L-Glutamate (R00251, EC 3.5.2.9). Catalysed by 5-oxoprolinase (ATP-hydrolysing): OPLAH (118883378).
Propanoate <=> Propanoyl-CoA. ATP + Propanoate + CoA <=> AMP + Diphosphate + Propanoyl-CoA (R00925, EC 6.2.1.1, 6.2.1.17). Catalysed by acetyl-CoA synthetase: ACSS2, ACSS1; propionyl-CoA synthetase: ACSS3 (118902551).
D-Tagatose 6-phosphate <=> D-Tagatose 1,6-bisphosphate. D-Tagatose 6-phosphate + ATP <=> D-Tagatose 1,6-bisphosphate + ADP (R03236, EC 2.7.1.11). Catalysed by 6-phosphofructokinase 1: PFKP, PFKL, PFKM.
D-Tagatose 6-phosphate <=> D-Tagatose 1,6-bisphosphate. CTP + D-Tagatose 6-phosphate <=> CDP + D-Tagatose 1,6-bisphosphate (R03237, EC 2.7.1.11). Catalysed by 6-phosphofructokinase 1: PFKP, PFKL, PFKM.
D-Tagatose 6-phosphate <=> D-Tagatose 1,6-bisphosphate. UTP + D-Tagatose 6-phosphate <=> UDP + D-Tagatose 1,6-bisphosphate (R03238, EC 2.7.1.11). Catalysed by 6-phosphofructokinase 1: PFKP, PFKL, PFKM.
D-Tagatose 6-phosphate <=> D-Tagatose 1,6-bisphosphate. ITP + D-Tagatose 6-phosphate <=> IDP + D-Tagatose 1,6-bisphosphate (R03239, EC 2.7.1.11). Catalysed by 6-phosphofructokinase 1: PFKP, PFKL, PFKM.
D-myo-Inositol 1,4,5-trisphosphate <=> 1D-myo-Inositol 1,4-bisphosphate. D-myo-Inositol 1,4,5-trisphosphate + H2O <=> 1D-myo-Inositol 1,4-bisphosphate + Orthophosphate (R03394, EC 3.1.3.56). Catalysed by inositol polyphosphate 5-phosphatase INPP5A: INPP5A; inositol polyphosphate 5-phosphatase INPP5J/K: INPP5K, INPP5J.
1D-myo-Inositol 1,4-bisphosphate <=> myo-Inositol 4-phosphate. 1D-myo-Inositol 1,4-bisphosphate + H2O <=> myo-Inositol 4-phosphate + Orthophosphate (R03393, EC 3.1.3.57). Catalysed by inositol polyphosphate 1-phosphatase: INPP1.
myo-Inositol 4-phosphate <=> myo-Inositol. myo-Inositol 4-phosphate + H2O <=> myo-Inositol + Orthophosphate (R01186, EC 3.1.3.25). Catalysed by myo-inositol-1(or 4)-monophosphatase: IMPA2, IMPA1.
D-myo-Inositol 1,4,5-trisphosphate <=> 1D-myo-Inositol 1,3,4,5-tetrakisphosphate. 1D-myo-Inositol 1,3,4,5-tetrakisphosphate + H2O <=> D-myo-Inositol 1,4,5-trisphosphate + Orthophosphate (R03434, EC 3.1.3.62). Catalysed by multiple inositol-polyphosphate phosphatase / 2,3-bisphosphoglycerate 3-phosphatase: MINPP1.
1D-myo-Inositol 1,3,4,5-tetrakisphosphate <=> 1D-myo-Inositol 1,3,4-trisphosphate. ATP + 1D-myo-Inositol 1,3,4-trisphosphate <=> ADP + 1D-myo-Inositol 1,3,4,5-tetrakisphosphate (R03428, EC 2.7.1.159). Catalysed by inositol-1,3,4-trisphosphate 5/6-kinase / inositol-tetrakisphosphate 1-kinase: ITPK1.
D-myo-Inositol 1,4,5-trisphosphate <=> 1D-myo-Inositol 1,4,5,6-tetrakisphosphate. ATP + D-myo-Inositol 1,4,5-trisphosphate <=> ADP + 1D-myo-Inositol 1,4,5,6-tetrakisphosphate (R05800, EC 2.7.1.151). Catalysed by inositol-polyphosphate multikinase: IPMK.
1D-myo-Inositol 1,4,5,6-tetrakisphosphate <=> 1D-myo-Inositol 1,3,4,5,6-pentakisphosphate. ATP + 1D-myo-Inositol 1,4,5,6-tetrakisphosphate <=> ADP + 1D-myo-Inositol 1,3,4,5,6-pentakisphosphate (R05801, EC 2.7.1.151). Catalysed by inositol-polyphosphate multikinase: IPMK.
Putrescine <=> 4-Aminobutyraldehyde. Putrescine + Oxygen + H2O <=> 4-Aminobutyraldehyde + Ammonia + Hydrogen peroxide (R01151, EC 1.4.3.22). Catalysed by diamine oxidase: AOC1.
4-Aminobutyraldehyde <=> 4-Aminobutanoate. 4-Aminobutyraldehyde + NADP+ + H2O <=> 4-Aminobutanoate + NADPH + H+ (R01986, EC 1.2.1.3). Catalysed by aldehyde dehydrogenase (NAD+): ALDH2, ALDH3A2, ALDH1B1; aldehyde dehydrogenase family 9 member A1: ALDH9A1; aldehyde dehydrogenase family 7 member A1: 118892669, ALDH7A1.
4-Aminobutyraldehyde <=> 4-Aminobutanoate. 4-Aminobutyraldehyde + NAD+ + H2O <=> 4-Aminobutanoate + NADH + H+ (R02549, EC 1.2.1.3). Catalysed by aldehyde dehydrogenase (NAD+): ALDH2, ALDH3A2, ALDH1B1; aldehyde dehydrogenase family 9 member A1: ALDH9A1; aldehyde dehydrogenase family 7 member A1: 118892669, ALDH7A1.
N-Methylputrescine <=> 1-Methylpyrrolinium. N-Methylputrescine + Oxygen + H+ <=> 1-Methylpyrrolinium + Hydrogen peroxide + Ammonia (R04027, EC 1.4.3.21). Catalysed by primary-amine oxidase: AOC3, AOC2, 118886225.
Putrescine <=> N-Acetylputrescine. Acetyl-CoA + Putrescine <=> CoA + N-Acetylputrescine (R01154, EC 2.3.1.57). Catalysed by diamine N-acetyltransferase: SAT2 (118887511), SAT1 (118889067).
Spermidine <=> Spermine. S-Adenosylmethioninamine + Spermidine <=> 5'-Methylthioadenosine + Spermine (R02869, EC 2.5.1.22). Catalysed by spermine synthase: 118883086, 118884363, SMS (118889188).
5-Hydroxy-L-tryptophan <=> 5-Hydroxy-N-formylkynurenine. 5-Hydroxy-L-tryptophan + Oxygen <=> 5-Hydroxy-N-formylkynurenine (R02702, EC 1.13.11.52). Catalysed by indoleamine 2,3-dioxygenase: IDO1, IDO2.
5-Hydroxy-N-formylkynurenine <=> 5-Hydroxykynurenine. 5-Hydroxy-N-formylkynurenine + H2O <=> 5-Hydroxykynurenine + Formate (R04911, EC 3.5.1.9). Catalysed by arylformamidase: AFMID.
L-Noradrenaline <=> 3,4-Dihydroxymandelaldehyde. L-Noradrenaline + H2O + Oxygen <=> 3,4-Dihydroxymandelaldehyde + Ammonia + Hydrogen peroxide (R02532, EC 1.4.3.4). Catalysed by monoamine oxidase: MAOB, MAOA.
3,4-Dihydroxymandelaldehyde <=> L-Adrenaline. L-Adrenaline + H2O + Oxygen <=> 3,4-Dihydroxymandelaldehyde + Methylamine + Hydrogen peroxide (R02919, EC 1.4.3.4). Catalysed by monoamine oxidase: MAOB, MAOA.
L-Adrenaline <=> L-Metanephrine. S-Adenosyl-L-methionine + L-Adrenaline <=> S-Adenosyl-L-homocysteine + L-Metanephrine (R02920, EC 2.1.1.6). Catalysed by catechol O-methyltransferase: 118898713, COMT.
L-Metanephrine <=> 3-Methoxy-4-hydroxyphenylglycolaldehyde. L-Metanephrine + H2O + Oxygen <=> 3-Methoxy-4-hydroxyphenylglycolaldehyde + Hydrogen peroxide + Methylamine (R04894, EC 1.4.3.4). Catalysed by monoamine oxidase: MAOB, MAOA.
3-Methoxy-4-hydroxyphenylglycolaldehyde <=> 3-Methoxy-4-hydroxymandelate. 3-Methoxy-4-hydroxyphenylglycolaldehyde + NAD+ + H2O <=> 3-Methoxy-4-hydroxymandelate + NADH + H+ (R04891, EC 1.2.1.5). Catalysed by aldehyde dehydrogenase (NAD(P)+): ALDH3A1, 118899619, ALDH3B1.
3-Methoxy-4-hydroxyphenylglycolaldehyde <=> 3-Methoxy-4-hydroxymandelate. 3-Methoxy-4-hydroxyphenylglycolaldehyde + NADP+ + H2O <=> 3-Methoxy-4-hydroxymandelate + NADPH + H+ (R04892, EC 1.2.1.5). Catalysed by aldehyde dehydrogenase (NAD(P)+): ALDH3A1, 118899619, ALDH3B1.

This pathway is Metabolic pathways - Balaenoptera musculus (blue whale).
KEGG pathway bmus01100
